One subsystem of AGORA2 Bacillus cereus BAG1X2 1, a genome-scale metabolic model of Bacillus cereus BAG1X2 1, version 2.01: 4 reactions and 9 genes.

- 3a,7a-Dihydroxy-5b-24-oxocholestanoyl-CoA + CoA → chenodeoxycholoyl coenzyme a + Propanoyl-CoA in the cytosol. Propanoyl Coenzyme A C-Acyltransferase cytosolic, encoded by WP_016082012.1.
- H+ + NADPH + O2 + (24S)-24-hydroxycholesterol → H2O + NADP+ + (24S)-7alpha,24-dihydroxycholesterol in the cytosol. 24-Hydroxycholesterol 7Alpha-Hydroxylase (EC 1.14.13.99), encoded by WP_016079647.1.
- choloyl-CoA(4-) + H2O → Cholate + CoA + H+ in the cytosol. Palmitoyl Coenzyme A Hydrolase, encoded by ICI_RS10700.
- NAD+ + 5beta-cholestane-3alpha,7alpha,26-triol ⇌ H+ + NADH + 3alpha,7alpha-dihydroxy-5beta-cholestan-26-al in the cytosol. Alcohol Dehydrogenase Bile Acid Biosynthesis, encoded by ICI_RS28560 or WP_016081417.1 or WP_016082760.1 or ICI_RS12390 or ICI_RS20905 or ICI_RS10350.

Genes: WP_016082012.1, WP_016079647.1, ICI_RS10700, ICI_RS28560, WP_016081417.1, WP_016082760.1, ICI_RS12390, ICI_RS20905, ICI_RS10350

Subsystem: Bile acid synthesis